Escherichia coli serotype O:1B/Salmonella enterica serotype O:42 O antigen biosynthesis in an organism or community that the file does not name
Subsystem of YL27 (AGStecher/OMM12-Resource), a genome-scale metabolic model of an organism or community that the file does not name. It holds 3 reactions and 1 gene.

1. UDP-N-acetyl-D-glucosamine 2-epimerase (rxn00292_c0), EC 5.1.3.14
   H2O + UDP-N-acetylglucosamine => UDP + N-Acetyl-D-mannosamine  (cytosol)
   Genes: QQR08296_1

2. UDP-N-acetyl-D-glucosamine 2-epimerase (rxn00297_c0), EC 5.1.3.14
   UDP-N-acetylglucosamine <=> UDP-N-acetyl-D-mannosamine  (cytosol)
   Genes: QQR08296_1

3. N-acetyl-D-mannosamine N-acetylmannosaminohydrolase (rxn01953_c0), EC 5.1.3.14
   H2O + UDP-N-acetyl-D-mannosamine => UDP + N-Acetyl-D-mannosamine  (cytosol)
   Genes: QQR08296_1